One subsystem of Model Exported from COBRA Toolbox (emilpaulitz/PCM), a genome-scale metabolic model of an organism or community that the file does not name: 8 reactions and 4 genes.

- H2O, water + Glucono-delta-lactone-6-phosphate => H+, proton + 6-Phospho-D-gluconate in the chloroplast. 6-Phosphogluconolactonase (EC 3.1.1.31), encoded by ATKyr_1_5G31210.
- Adenosine 5-triphosphate + H+, proton + D-Fructose 6-phosphate => Adenosine 5-diphosphate + Fructose 1,6-bisphosphate in the chloroplast. ATP:D-fructose-6-phosphate 1-phosphotransferase (EC 2.7.1.11), encoded by ATKyr_1_2G23600 or ATKyr_1_5G60280.
- alpha-D-Ribose 1-phosphate <=> 2 H+, proton + D-Ribose 5-phosphate in the chloroplast. D-Ribose 1,5-phosphomutase (EC 5.4.2.2), encoded by At5g51820.
- H2O, water + NADP+ + Glyceraldehyde 3-phosphate => NADPH + 2 H+, proton + 3-Phosphoglycerate in the chloroplast. D-glyceraldehyde 3-phosphate:NADP+ oxidoreductase (EC 1.2.1.9, 1.2.1.90), no gene assigned. Imported from aragem model, gpr from Uniprot
- NAD+ + beta-D-Glucose => NADH + H+, proton + D-Glucono-1,5-lactone in the chloroplast. beta-D-glucose:NAD+ 1-oxoreductase (EC 1.1.1.47), no gene assigned. Evidence and GPR from Uniprot or BRENDA
- H2O, water + D-Glucono-1,5-lactone => D-Gluconic acid in the chloroplast. D-glucono-1,5-lactone lactonohydrolase (EC 3.1.1.17), no gene assigned. Evidence and GPR from Uniprot or BRENDA
- Adenosine 5-triphosphate + D-Gluconic acid => Adenosine 5-diphosphate + 2 H+, proton + 6-Phospho-D-gluconate in the chloroplast. ATP:D-gluconate 6-phosphotransferase (EC 2.7.1.12), no gene assigned. Evidence and GPR from Uniprot or BRENDA
- NADP+ + beta-D-Glucose => NADPH + H+, proton + D-Glucono-1,5-lactone in the chloroplast. beta-D-glucose:NADP+ 1-oxoreductase (EC 1.1.1.47), no gene assigned. Evidence and GPR from Uniprot or BRENDA

Subsystem: Pentose phosphate pathway